Inositol phosphate metabolism in Shigella sonnei Ss046
Subsystem of Shigella_3 (cgj-tang/MAMBO_MCMC_run), a genome-scale metabolic model of Shigella sonnei Ss046. It holds 6 reactions and 4 genes.
The model file names no subsystems; reactions are grouped by the subsystem or pathway that their identifiers have in BiGG, VMH, KEGG or MetaCyc, so a group may be only a fragment of its pathway.

reaction | equation | compartment | EC | gene rule | PMID
rxn00881_c0: 1D myo Inositol 1 phosphate phosphohydrolase | H2O + Inositol 1-phosphate → Phosphate + L-Inositol | cytosol_0 | 3.1.3.25 | fig|300269.12.peg.3133 | -
rxn07230_c0: 1-phosphatidyl-1D-myo-inositol-3,4-bisphosphate 4-phosphohydrolase | H2O + 1-Phosphatidyl-1D-myo-inositol 3,4-bisphosphate ⇌ Phosphate + H+ + 1-Phosphatidyl-1D-myo-inositol 3-phosphate | cytosol_0 | 3.1.3.66 | fig|300269.12.peg.5214 | -
rxn03035_c0: D-myo-Inositol-3,4-bisphosphate 4-phosphohydrolase | H2O + Inositol 3,4-bisphosphate ⇌ Phosphate + 2 H+ + Inositol 3-phosphate | cytosol_0 | 3.1.3.66 | fig|300269.12.peg.5214 | -
rxn02418_c0: myo inositol hexakisphosphate 4 phosphohydrolase | H2O + Phytate ⇌ Phosphate + H+ + Inositol 1,2,3,5,6-pentakisphosphate | cytosol_0 | 3.1.3.26, 3.1.3.62 | fig|300269.12.peg.5384 | -
rxn00882_c0: 1D myo Inositol 4 phosphate phosphohydrolase | H2O + Inositol 4-phosphate → Phosphate + L-Inositol | cytosol_0 | 3.1.3.25 | fig|300269.12.peg.3133 | -
rxn02460_c0: ATP:1D-myo-inositol-1,4,5-trisphosphate 3-phosphotransferase | ATP + Ins(1,4,5)P3 ⇌ ADP + Inositol 1,3,4,5-tetrakisphosphate | cytosol_0 | 2.7.1.127 | fig|300269.12.peg.1074 | -

Genes: fig|300269.12.peg.3133, fig|300269.12.peg.5214, fig|300269.12.peg.5384, fig|300269.12.peg.1074